Reactions with no subsystem in an organism or community that the file does not name (part 2 of 5)
Subsystem of BR_LR (itsamit/BovineGut), a genome-scale metabolic model of an organism or community that the file does not name. It holds 726 reactions and 376 genes.

178. ADP:D-fructose-6-phosphate 1-phosphotransferase (rxn04043_c0br), EC 2.7.1.146
   ADP + D-fructose-6-phosphate <-> AMP + 2 H+ + D-fructose-1,6-bisphosphate  (c0br)
   Genes: fig|6666666.1104739.peg.1462

179. D glucose 6 phosphate aldose ketose isomerase (rxn00558_c0br), EC 5.3.1.9
   D-glucose-6-phosphate <-> D-fructose-6-phosphate  (c0br)
   Genes: fig|6666666.1104739.peg.1931

180. Maltodextrin glucosidase (maltoheptaose) (rxn08936_c0br)
   Maltoheptaose + H2O <-> D-Glucose + Maltohexaose  (c0br)
   Genes: fig|6666666.1104739.peg.1279

181. beta-glucosidase (methyl-alpha-D-glucoside) (rxn09978_c0br), EC 3.2.1.21
   alpha-Methyl-D-glucoside + H2O <-> Methanol + D-Glucose  (c0br)
   Genes: fig|6666666.1104739.peg.1113 or fig|6666666.1104739.peg.1313 or fig|6666666.1104739.peg.1312 or fig|6666666.1104739.peg.1251 or fig|6666666.1104739.peg.1311

182. beta-glucosidase (rxn09979_c0br), EC 3.2.1.21
   beta-Methylglucoside + H2O <-> D-Glucose + Methanol  (c0br)
   Genes: fig|6666666.1104739.peg.1113 or fig|6666666.1104739.peg.1313 or fig|6666666.1104739.peg.1311 or fig|6666666.1104739.peg.1251 or fig|6666666.1104739.peg.1312

183. Amylomaltase (maltohexaose) (rxn08129_c0br), EC 2.4.1.25
   Maltose + Maltohexaose <-> D-Glucose + Maltoheptaose  (c0br)
   Genes: fig|6666666.1104739.peg.962 or fig|6666666.1104739.peg.1756

184. Gal beta1 3GalNAc beta1 4Gal beta1 4Glc beta1 1Cer galactohydrolase (rxn03462_c0br), EC 3.2.1.23
   GA1 + H2O <-> Galactose + GA2  (c0br)
   Genes: fig|6666666.1104739.peg.1436 or fig|6666666.1104739.peg.1291 or fig|6666666.1104739.peg.1735 or fig|6666666.1104739.peg.1930

185. rxn06752 (rxn06752_c0br), EC 3.2.1.18
   GM2 + H2O <-> GA2 + Neu5Ac  (c0br)
   Genes: fig|6666666.1104739.peg.1311 or fig|6666666.1104739.peg.1251 or fig|6666666.1104739.peg.1312 or fig|6666666.1104739.peg.1113 or fig|6666666.1104739.peg.1313

186. rxn06394 (rxn06394_c0br), EC 3.2.1.18
   Neu5Ac + LacCer <-> GM3 + H2O  (c0br)
   Genes: fig|6666666.1104739.peg.1312 or fig|6666666.1104739.peg.1311 or fig|6666666.1104739.peg.1251 or fig|6666666.1104739.peg.1113 or fig|6666666.1104739.peg.1313

187. rxn03467 (rxn03467_c0br), EC 3.2.1.18
   GT1b + H2O <-> GD1b + Neu5Ac  (c0br)
   Genes: fig|6666666.1104739.peg.1251 or fig|6666666.1104739.peg.1311 or fig|6666666.1104739.peg.1312 or fig|6666666.1104739.peg.1313 or fig|6666666.1104739.peg.1113

188. rxn06760 (rxn06760_c0br), EC 3.2.1.18
   GM1 + Neu5Ac <-> GD1a + H2O  (c0br)
   Genes: fig|6666666.1104739.peg.1312 or fig|6666666.1104739.peg.1251 or fig|6666666.1104739.peg.1311 or fig|6666666.1104739.peg.1113 or fig|6666666.1104739.peg.1313

189. Acylneuraminyl hydrolase (rxn03465_c0br), EC 3.2.1.18
   Neu5Ac + GT1b <-> GQ1 + H2O  (c0br)
   Genes: fig|6666666.1104739.peg.1312 or fig|6666666.1104739.peg.1311 or fig|6666666.1104739.peg.1251 or fig|6666666.1104739.peg.1313 or fig|6666666.1104739.peg.1113

190. ATP:nucleoside-phosphate phosphotransferase (rxn05814_c0br), EC 2.7.4.4
   Nucleoside phosphate + ATP <-> NDP + ADP  (c0br)
   Genes: fig|6666666.1104739.peg.797

191. L-Serine hydro-lyase (adding homocysteine) (rxn00953_c0br), EC 4.2.1.22
   L-Serine + Homocysteine <-> Cystathionine + H2O  (c0br)
   Genes: fig|6666666.1104739.peg.718 or fig|6666666.1104739.peg.718

192. 2,6-dioxo-6-phenylhexanoate:NADP+ delta2-oxidoreductase (rxn02479_c0br), EC 1.3.1.40
   2,6-Dioxo-6-phenylhexanoate + NADP <-> 2,6-Dioxo-6-phenylhexa-3-enoate + NADPH + H+  (c0br)
   Genes: fig|6666666.1104739.peg.535

193. CDP-diacylglycerol synthetase (n-C14:1) (rxn08308_c0br), EC 2.7.7.41
   1,2-ditetradec-7-enoyl-sn-glycerol 3-phosphate + CTP <-> CDP-1,2-ditetradec-7-enoylglycerol + PPi + H+  (c0br)
   Genes: fig|6666666.1104739.peg.266

194. rxn02687 (rxn02687_c0br), EC 1.1.1.379, 1.2.1.-
   (R)-Mandelate + NAD <-> Benzoylformate + NADH + H+  (c0br)
   Genes: fig|6666666.1104739.peg.1038

195. reduced riboflavin NAD plus oxidoreductase (rxn08521_c0br), EC 1.5.1.30, 1.5.1.41
   Riboflavin + NADH + 2 H+ <-> Reduced riboflavin + NAD  (c0br)
   Genes: fig|6666666.1104739.peg.141

196. 8-methyl-3-oxo-nonanoyl-ACP:NADP+ oxidoreductase (rxn05418_c0br), EC 1.1.1.0
   8-methyl-3-oxo-nonanoyl-ACP + NADPH + H+ <-> 8-methyl-3-hydroxy-nonanoyl-ACP + NADP  (c0br)
   Genes: fig|6666666.1104739.peg.1248

197. NAD kinase (dTTP) (rxn10060_c0br), EC 2.7.1.23
   TTP + NAD <-> dTDP + NADP + H+  (c0br)
   Genes: fig|6666666.1104739.peg.328

198. methionyl aminopeptidase (rxn12638_c0br)
   gly-pro-L + H2O -> Glycine + L-Proline  (c0br)
   Genes: fig|6666666.1104739.peg.683 or fig|6666666.1104739.peg.1383

199. FACOAL150(anteiso) (rxn05248_c0br), EC 6.2.1.3
   fa4 + ATP + CoA -> fa4coa + PPi + AMP  (c0br)
   Genes: fig|6666666.1104739.peg.196 or fig|6666666.1104739.peg.255 or fig|6666666.1104739.peg.88 or fig|6666666.1104739.peg.260 or fig|6666666.1104739.peg.1430

200. 3-Hydroxyoctodecanoyl-ACP:NADP+ oxidoreductase (rxn05461_c0br), EC 1.1.1.0
   3-Oxooctodecanoyl-ACP + NADPH + H+ <-> 3-Hydroxyoctodecanoyl-ACP + NADP  (c0br)
   Genes: fig|6666666.1104739.peg.1248

201. isotetradecanoyl-phosphatidate cytidylyltransferase (rxn10222_c0br), EC 2.7.7.41
   1,2-diisotetradecanoyl-sn-glycerol 3-phosphate + CTP <-> CDP-1,2-diisotetradecanoylglycerol + PPi + H+  (c0br)
   Genes: fig|6666666.1104739.peg.266

202. lactate oxidation (rxn08792_c0br), EC 1.1.2.3
   L-Lactate + Ubiquinone-8 -> Pyruvate + Ubiquinol-8  (c0br)
   Genes: fig|6666666.1104739.peg.590

203. 2-Acetolactate pyruvate-lyase (carboxylating) (rxn02185_c0br), EC 2.2.1.6
   ALCTT + TPP <-> Pyruvate + 2-Hydroxyethyl-ThPP  (c0br)
   Genes: (fig|6666666.1104739.peg.1573) and (fig|6666666.1104739.peg.1572)

204. 3 deoxy D manno octulosonate D arabinose lyase pyruvate forming (rxn01151_c0br), EC 4.1.2.23
   D-Arabinose + Pyruvate -> KDO  (c0br)
   Genes: unknown gene

205. menaquinone biosynthesis protein related (rxn04675_c0br), EC 2.5.1.64, 4.1.1.71, 4.1.3.-
   SHCHC + Pyruvate + CO2 -> 2-Oxoglutarate + Isochorismate + H+  (c0br)
   Genes: unknown gene

206. N-Methyl-2-oxoglutaramate methylamidohydrolase (rxn01161_c0br), EC 3.5.1.36
   N-Methyl-2-oxoglutaramate + H2O <-> Methanamine + 2-Oxoglutarate  (c0br)
   Genes: fig|6666666.1104739.peg.1374

207. 2-oxoglutarate synthase (rev) (rxn05939_c0br), EC 1.2.7.3
   CO2 + H+ + Succinyl-CoA + Reducedferredoxin <-> CoA + 2-Oxoglutarate + Oxidizedferredoxin  (c0br)

208. Ferredoxin:NADP+ oxidoreductase (rxn05937_c0br), EC 1.18.1.2
   NADP + H+ + Reducedferredoxin <-> NADPH + Oxidizedferredoxin  (c0br)
   Genes: fig|6666666.1104739.peg.1814

209. pyruvate ferredoxin oxidoreductase (rxn05938_c0br), EC 1.2.7.1
   CO2 + Acetyl-CoA + H+ + Reducedferredoxin <-> CoA + Pyruvate + Oxidizedferredoxin  (c0br)

210. N-Methylhexanamide amidohydrolase (rxn02584_c0br), EC 3.5.1.39
   N-Methylhexanamide + H2O <-> Hexanoate + Methanamine  (c0br)
   Genes: fig|6666666.1104739.peg.501

211. (S)-2-Aceto-2-hydroxybutanoate pyruvate-lyase (carboxylating) (rxn03194_c0br), EC 2.2.1.6
   2-Oxobutyrate + 2-Hydroxyethyl-ThPP <-> 2-Aceto-2-hydroxybutanoate + TPP  (c0br)
   Genes: (fig|6666666.1104739.peg.1572) and (fig|6666666.1104739.peg.1573)

212. Biuret amidohydrolase (rxn03848_c0br), EC 3.5.1.84
   Biuret + H2O + H+ <-> Urea + CO2 + NH3  (c0br)
   Genes: fig|6666666.1104739.peg.1385 or fig|6666666.1104739.peg.859 or fig|6666666.1104739.peg.261

213. 4-methyl-3-oxo-pentanoyl-ACP:NADP+ oxidoreductase (rxn05410_c0br), EC 1.1.1.0
   4-methyl-3-oxo-pentanoyl-ACP + NADPH + H+ <-> 4-methyl-3-hydroxy-pentanoyl-ACP + NADP  (c0br)
   Genes: fig|6666666.1104739.peg.1248

214. 10-methyl-3-oxo-undecanoyl-ACP:NADP+ oxidoreductase (rxn05422_c0br), EC 1.1.1.0
   10-methyl-3-oxo-undecanoyl-ACP + NADPH + H+ <-> 10-methyl-3-hydroxy-undecanoyl-ACP + NADP  (c0br)
   Genes: fig|6666666.1104739.peg.1248

215. Undecaprenyl-diphospho-N-acetylmuramoyl-(N-acetylglucosamine)- (rxn03406_c0br), EC 6.3.1.2
   Undecaprenyl-diphospho-N-acetylmuramoyl-(N-acetylglucosamine)-L-alanyl-D-glutamyl-L-lysyl-D-alanyl-D-alanine + ATP + NH3 -> Undecaprenyl-diphospho-N-acetylmuramoyl-(N-acetylglucosamine)-L-alanyl-D-glutaminyl-L-lysyl-D-alanyl-D-alanine + ADP + Phosphate + H+  (c0br)
   Genes: fig|6666666.1104739.peg.606 or fig|6666666.1104739.peg.1521

216. myo Inositol 1 phosphate synthase (rxn00609_c0br)
   Inositol 1-phosphate <-> D-glucose-6-phosphate  (c0br)
   Genes: fig|6666666.1104739.peg.1031

217. guanylate kinase (GMP:dATP) (rxn09562_c0br)
   dATP + GMP + H+ <-> dADP + GDP  (c0br)
   Genes: fig|6666666.1104739.peg.797

218. rxn03282 (rxn03282_c0br), EC 1.1.1.1
   5beta-Cholestane-3alpha,7alpha,26-triol + NAD <-> 3alpha,7alpha-Dihydroxy-5beta-cholestan-26-al + NADH + H+  (c0br)
   Genes: fig|6666666.1104739.peg.953

219. Isomaltose 6-alpha-D-glucanohydrolase (rxn01259_c0br), EC 3.2.1.10
   Brachiose + H2O -> 2 D-Glucose  (c0br)
   Genes: fig|6666666.1104739.peg.1279

220. RNA transcription (rxn13784_c0br)
   -> RNA transcription  (c0br)
   Genes: unknown gene and (fig|6666666.1104739.peg.482) and (fig|6666666.1104739.peg.1133) and unknown gene and (fig|6666666.1104739.peg.919) and unknown genes and (fig|6666666.1104739.peg.1571) and (fig|6666666.1104739.peg.1353) and unknown gene and (fig|6666666.1104739.peg.1352) and unknown gene and (fig|6666666.1104739.peg.925)

221. CDP-diacylglycerol synthetase (n-C18:0) (rxn08311_c0br), EC 2.7.7.41
   1,2-dioctadecanoyl-sn-glycerol 3-phosphate + CTP <-> CDP-1,2-dioctadecanoylglycerol + PPi + H+  (c0br)
   Genes: fig|6666666.1104739.peg.266

222. Lysophospholipase L1 (2-acylglycerophosphotidate, n-C14:1) (periplasm) (rxn08798_c0br), EC 3.1.1.5
   1-tetradec-7-enoyl-sn-glycerol 3-phosphate + H2O -> tetradecenoate + 2 H+ + Glycerol-3-phosphate  (c0br)
   Genes: fig|6666666.1104739.peg.1177

223. CDP-diacylglycerol synthetase (n-C12:0) (rxn08306_c0br), EC 2.7.7.41
   1,2-didodecanoyl-sn-glycerol 3-phosphate + CTP <-> CDP-1,2-didodecanoylglycerol + PPi + H+  (c0br)
   Genes: fig|6666666.1104739.peg.266

224. Acetyl-CoA:maltose O-acetyltransferase (rxn01133_c0br), EC 2.3.1.79
   Acetyl-CoA + Maltose -> Acetyl-maltose + CoA  (c0br)
   Genes: fig|6666666.1104739.peg.518

225. aminopeptidase (rxn12643_c0br), EC 3.4.13.18
   Ala-Leu + H2O -> L-Leucine + L-Alanine  (c0br)
   Genes: fig|6666666.1104739.peg.683 or fig|6666666.1104739.peg.1383

226. Teichoic acid (glucose substituted) export (rxn10195_c0br), EC 3.6.3.40
   Prenol-45n teichoic acid-glucose substituted + Peptidoglycan polymer (n-1 subunits) <-> glycerol teichoic acid (n=45), linked, glucose substituted + H+ + Undecaprenylphosphate  (c0br)
   Genes: (fig|6666666.1104739.peg.515) and unknown gene

227. Teichoic acid (unsubstituted) export (rxn10194_c0br), EC 3.6.3.40
   Prenol-45n teichoic acid + Peptidoglycan polymer (n-1 subunits) <-> glycerol teichoic acid (n=45), linked, unsubstituted + H+ + Undecaprenylphosphate  (c0br)
   Genes: (fig|6666666.1104739.peg.515) and unknown gene

228. Teichoic acid (D-alanine substituted) export (rxn10196_c0br), EC 3.6.3.40
   Prenol-45n teichoic acid-alanine substituted + Peptidoglycan polymer (n-1 subunits) <-> glycerol teichoic acid (n=45), linked, D-ala substituted + H+ + Undecaprenylphosphate  (c0br)
   Genes: unknown gene and (fig|6666666.1104739.peg.515)

229. Secondary_alcohol:NAD+ oxidoreductase (rxn05872_c0br), EC 1.1.1.1
   Secondary alcohol + NAD <-> Ketone + NADH + H+  (c0br)
   Genes: fig|6666666.1104739.peg.953

230. FACOAL170(anteiso) (rxn05251_c0br), EC 6.2.1.3
   fa12 + ATP + CoA -> fa12coa + PPi + AMP  (c0br)
   Genes: fig|6666666.1104739.peg.88 or fig|6666666.1104739.peg.260 or fig|6666666.1104739.peg.1430 or fig|6666666.1104739.peg.196 or fig|6666666.1104739.peg.255

231. Protein biosynthesis (rxn13782_c0br)
   -> Protein biosynthesis  (c0br)
   Genes: (fig|6666666.1104739.peg.940) and (fig|6666666.1104739.peg.787) and (fig|6666666.1104739.peg.960) and (fig|6666666.1104739.peg.807) and (fig|6666666.1104739.peg.1734) and (fig|6666666.1104739.peg.936) and (fig|6666666.1104739.peg.949) and unknown gene and (fig|6666666.1104739.peg.222) and (fig|6666666.1104739.peg.933) and (fig|6666666.1104739.peg.950) and (fig|6666666.1104739.peg.547) and (fig|6666666.1104739.peg.1466) and (fig|6666666.1104739.peg.948) and (fig|6666666.1104739.peg.961) and (fig|6666666.1104739.peg.941) and (fig|6666666.1104739.peg.928) and unknown gene and (fig|6666666.1104739.peg.927) and (fig|6666666.1104739.peg.1699) and (fig|6666666.1104739.peg.1467) and (fig|6666666.1104739.peg.947) and (fig|6666666.1104739.peg.308) and (fig|6666666.1104739.peg.262) and (fig|6666666.1104739.peg.1581) and (fig|6666666.1104739.peg.1492) and (fig|6666666.1104739.peg.890) and (fig|6666666.1104739.peg.972) and (fig|6666666.1104739.peg.307) and (fig|6666666.1104739.peg.939) and (fig|6666666.1104739.peg.945) and (fig|6666666.1104739.peg.1010 or fig|6666666.1104739.peg.1920) and (fig|6666666.1104739.peg.167) and (fig|6666666.1104739.peg.1569) and (fig|6666666.1104739.peg.1716) and (fig|6666666.1104739.peg.1698) and (fig|6666666.1104739.peg.665) and unknown gene and (fig|6666666.1104739.peg.943) and (fig|6666666.1104739.peg.938) and (fig|6666666.1104739.peg.1690) and (fig|6666666.1104739.peg.841) and (fig|6666666.1104739.peg.1706) and (fig|6666666.1104739.peg.932) and unknown gene and (fig|6666666.1104739.peg.983) and (fig|6666666.1104739.peg.935) and unknown gene and (fig|6666666.1104739.peg.546) and (fig|6666666.1104739.peg.934) and unknown gene and (fig|6666666.1104739.peg.360) and (fig|6666666.1104739.peg.788) and (fig|6666666.1104739.peg.1491) and (fig|6666666.1104739.peg.1423) and unknown gene and (fig|6666666.1104739.peg.951) and (fig|6666666.1104739.peg.171) and (fig|6666666.1104739.peg.924) and (fig|6666666.1104739.peg.1493) and (fig|6666666.1104739.peg.952) and (fig|6666666.1104739.peg.1587) and (fig|6666666.1104739.peg.1578) and (fig|6666666.1104739.peg.901) and (fig|6666666.1104739.peg.946) and (fig|6666666.1104739.peg.1134) and (fig|6666666.1104739.peg.321) and (fig|6666666.1104739.peg.1155) and (fig|6666666.1104739.peg.281) and (fig|6666666.1104739.peg.1464) and (fig|6666666.1104739.peg.926) and (fig|6666666.1104739.peg.1265) and (fig|6666666.1104739.peg.942) and (fig|6666666.1104739.peg.1501) and (fig|6666666.1104739.peg.840) and (fig|6666666.1104739.peg.944) and (fig|6666666.1104739.peg.937)

232. 14-methyl-3-oxo-pentadecanoyl-ACP:NADP+ oxidoreductase (rxn05430_c0br), EC 1.1.1.0
   14-methyl-3-oxo-pentadecanoyl-ACP + NADPH + H+ <-> 14-methyl-3-hydroxy-pentadecanoyl-ACP + NADP  (c0br)
   Genes: fig|6666666.1104739.peg.1248

233. ATP:anthranilate N-adenylyltransferase (rxn00721_c0br), EC 2.7.7.55
   ATP + Anthranilate <-> N-Adenylylanthranilate + PPi + H+  (c0br)
   Genes: fig|6666666.1104739.peg.1070

234. CDP-diacylglycerol synthetase (n-C16:1) (rxn08310_c0br), EC 2.7.7.41
   1,2-dihexadec-9-enoyl-sn-glycerol 3-phosphate + CTP <-> CDP-1,2-dihexadec-9-enoylglycerol + PPi + H+  (c0br)
   Genes: fig|6666666.1104739.peg.266

235. anteisopentadecanoyl-phosphatidate cytidylyltransferase (rxn10224_c0br), EC 2.7.7.41
   1,2-dianteisopentadecanoyl-sn-glycerol 3-phosphate + CTP <-> PPi + H+ + CDP-1,2-dianteisopentadecanoylglycerol  (c0br)
   Genes: fig|6666666.1104739.peg.266

236. Lysophospholipase L2 (2-acylglycerophosphoglycerol, n-C14:1) (rxn08847_c0br), EC 3.1.1.5
   2-Acyl-sn-glycero-3-phosphoglycerol tetradec-7-enoyl + H2O -> H+ + Glycerophosphoglycerol + tetradecenoate  (c0br)
   Genes: fig|6666666.1104739.peg.1177

237. Maltodextrin glucosidase (dextrin) (rxn09989_c0br)
   Dextrin + 5 H2O -> 6 D-Glucose  (c0br)
   Genes: fig|6666666.1104739.peg.1279

238. UDPglucosamine 4-epimerase (rxn02737_c0br), EC 5.1.3.16
   UDP-glucosamine <-> UDP-galactosamine  (c0br)
   Genes: fig|6666666.1104739.peg.874

239. rxn04132 (rxn04132_c0br)
   5-Hydroxyisourate + H2O -> CO2 + H+ + (R)-Allantoin  (c0br)
   Genes: unknown gene

240. Lysophospholipase L2 (2-acylglycerophosphoethanolamine, n-C14:1) (rxn08840_c0br), EC 3.1.1.5
   2-Acyl-sn-glycero-3-phosphoethanolamine tetradec-7-enoyl + H2O -> H+ + Glycerophosphoethanolamine + tetradecenoate  (c0br)
   Genes: fig|6666666.1104739.peg.1177

241. ATP:protein-L-histidine N(pi)-phosphotransferase (rxn06197_c0br), EC 2.7.13.1
   Protein histidine + ATP <-> Protein N-pros-phosphohistidine + ADP + H+  (c0br)
   Genes: fig|6666666.1104739.peg.159

242. L-Serine hydro-lyase (adding homocysteine) (rxn03380_c0br), EC 4.2.1.22
   Selenohomocysteine + L-Serine <-> Selenocystathionine + H2O  (c0br)
   Genes: fig|6666666.1104739.peg.718

243. FACOAL140(ISO) (rxn05247_c0br), EC 6.2.1.3
   fa1 + ATP + CoA -> fa1coa + PPi + AMP  (c0br)
   Genes: fig|6666666.1104739.peg.196 or fig|6666666.1104739.peg.255 or fig|6666666.1104739.peg.1430 or fig|6666666.1104739.peg.260 or fig|6666666.1104739.peg.88

244. CDP-diacylglycerol synthetase (n-C18:1) (rxn08312_c0br), EC 2.7.7.41
   1,2-dioctadec-11-enoyl-sn-glycerol 3-phosphate + CTP <-> PPi + H+ + CDP-1,2-dioctadec-11-enoylglycerol  (c0br)
   Genes: fig|6666666.1104739.peg.266

245. CDP-diacylglycerol synthetase (n-C16:0) (rxn08309_c0br), EC 2.7.7.41
   1,2-dihexadecanoyl-sn-glycerol 3-phosphate + CTP <-> PPi + H+ + CDP-1,2-dihexadecanoylglycerol  (c0br)
   Genes: fig|6666666.1104739.peg.266

246. [Protein]-L-serine epimerase (rxn06870_c0br), EC 5.1.1.16
   Protein serine <-> [Protein]-D-serine  (c0br)
   Genes: fig|6666666.1104739.peg.1628

247. FACOAL170(ISO) (rxn05252_c0br), EC 6.2.1.3
   fa11 + ATP + CoA -> fa11coa + PPi + AMP  (c0br)
   Genes: fig|6666666.1104739.peg.1430 or fig|6666666.1104739.peg.260 or fig|6666666.1104739.peg.88 or fig|6666666.1104739.peg.196 or fig|6666666.1104739.peg.255

248. cyclic 2,3-diphosphoglycerate synthase (rxn02362_c0br), EC 4.6.1.-
   DPG + ATP <-> cDPG + ADP + Phosphate + H+  (c0br)
   Genes: fig|6666666.1104739.peg.137

249. Lysophospholipase L1 (2-acylglycerophosphoethanolamine, n-C18:0) (periplasm) (rxn08808_c0br), EC 3.1.1.5
   H2O + H+ + L-2-Lysophosphatidylethanolamine -> Glycerophosphoethanolamine + ocdca  (c0br)
   Genes: fig|6666666.1104739.peg.1177

250. S-Methyl-3-phospho-1-thio-D-glycerate phosphohydrolase (rxn03002_c0br), EC 3.1.3.14
   S-Methyl-3-phospho-1-thio-D-glycerate + H2O <-> S-Methyl-1-thio-D-glycerate + Phosphate + H+  (c0br)
   Genes: fig|6666666.1104739.peg.406

251. Lysolecithin 2,3-acylmutase (rxn02391_c0br), EC 5.4.1.1
   3-Lysolecithin <-> 2-Lysolecithin  (c0br)
   Genes: fig|6666666.1104739.peg.1384

252. FACOAL150(ISO) (rxn05249_c0br), EC 6.2.1.3
   fa3 + ATP + CoA -> fa3coa + PPi + AMP  (c0br)
   Genes: fig|6666666.1104739.peg.1430 or fig|6666666.1104739.peg.88 or fig|6666666.1104739.peg.260 or fig|6666666.1104739.peg.196 or fig|6666666.1104739.peg.255

253. isopentadecanoyl-phosphatidate cytidylyltransferase (rxn10223_c0br), EC 2.7.7.41
   1,2-diisopentadecanoyl-sn-glycerol 3-phosphate + CTP <-> PPi + H+ + CDP-1,2-diisopentadecanoylglycerol  (c0br)
   Genes: fig|6666666.1104739.peg.266

254. Dihydrolipoamide:NAD+ oxidoreductase (rxn01241_c0br), EC 1.8.1.4
   Dihydrolipoamide + NAD <-> Lipoamide + NADH + H+  (c0br)
   Genes: fig|6666666.1104739.peg.1524

255. Lysophospholipase L2 (2-acylglycerophosphotidate, n-C14:1) (rxn08819_c0br), EC 3.1.1.5
   2-tetradec-7-enoyl-sn-glycerol 3-phosphate + H2O -> 2 H+ + Glycerol-3-phosphate + tetradecenoate  (c0br)
   Genes: fig|6666666.1104739.peg.1177

256. 6-methyl-3-oxo-heptanoyl-ACP:NADP+ oxidoreductase (rxn05414_c0br), EC 1.1.1.0
   6-methyl-3-oxo-heptanoyl-ACP + NADPH + H+ <-> 6-methyl-3-hydroxy-heptanoyl-ACP + NADP  (c0br)
   Genes: fig|6666666.1104739.peg.1248

257. Undecaprenyl-diphospho-N-acetylmuramoyl-(N-acetylglucosamine)- (rxn03409_c0br), EC 6.3.1.2
   ATP + NH3 + Undecaprenyl-diphospho-N-acetylmuramoyl--N-acetylglucosamine-L-ala-D-glu-meso-2-6-diaminopimeloyl-D-ala-D-ala -> Undecaprenyl-diphospho-N-acetylmuramoyl-(N-acetylglucosamine)-L-alanyl-D-glutaminyl-meso-2,6-diaminopimeloyl-D-alanyl-D-alanine + ADP + Phosphate + H+  (c0br)
   Genes: fig|6666666.1104739.peg.1521 or fig|6666666.1104739.peg.606

258. 1 4 alpha glucan branching enzyme (rxn05740_c0br)
   Glycogen + Phosphate <-> glycogen(n-1) + Glucose-1-phosphate  (c0br)
   Genes: fig|6666666.1104739.peg.1158

259. Peptidoglycan subunit synthesis (rxn10199_c0br)
   Undecaprenyl-diphospho-N-acetylmuramoyl--N-acetylglucosamine-L-ala-D-glu-meso-2-6-diaminopimeloyl-D-ala-D-ala + Peptidoglycan polymer (n-1 subunits) <-> Bactoprenyl diphosphate + Peptidoglycan polymer (n subunits)  (c0br)
   Genes: fig|6666666.1104739.peg.1032 or fig|6666666.1104739.peg.1833

260. adenylate kinase (Inorganic triphosphate) (rxn10052_c0br)
   Triphosphate + AMP <-> ADP + PPi  (c0br)
   Genes: fig|6666666.1104739.peg.930

261. rxn04133 (rxn04133_c0br)
   H2O + 5-Hydroxyisourate -> CO2 + H+ + Allantoin  (c0br)
   Genes: unknown gene

262. Allantoin amidohydrolase (rxn01748_c0br), EC 3.5.2.5
   Allantoin + H2O <-> Allantoate  (c0br)
   Genes: fig|6666666.1104739.peg.1375

263. hydrogen peroxide reductase (thioredoxin) (rxn09296_c0br), EC 1.11.1.-
   H2O2 + trdrd -> 2 H2O + trdox  (c0br)
   Genes: fig|6666666.1104739.peg.1841

264. CDP-diacylglycerol synthetase (n-C14:0) (rxn08307_c0br), EC 2.7.7.41
   1,2-ditetradecanoyl-sn-glycerol 3-phosphate + CTP <-> PPi + H+ + CDP-1,2-ditetradecanoylglycerol  (c0br)
   Genes: fig|6666666.1104739.peg.266

265. 12-methyl-3-oxo-tridecanoyl-ACP:NADP+ oxidoreductase (rxn05426_c0br), EC 1.1.1.0
   12-methyl-3-oxo-tridecanoyl-ACP + NADPH + H+ <-> 12-methyl-3-hydroxy-tridecanoyl-ACP + NADP  (c0br)
   Genes: fig|6666666.1104739.peg.1248

266. 2 dehydropantoate formaldehyde lyase 3 methyl 2 oxobutanoate forming (rxn00905_c0br), EC 2.1.2.11, 4.1.2.12
   2-Dehydropantoate <-> Formaldehyde + 3-Methyl-2-oxobutanoate  (c0br)
   Genes: fig|6666666.1104739.peg.292

267. formaldehyde:NAD+ oxidoreductase (mycothiol-formylating) (rxn03618_c0br), EC 1.2.1.-, 1.2.1.66
   Formaldehyde + Mycothiol + NAD <-> S-Formylmycothiol + NADH + H+  (c0br)
   Genes: fig|6666666.1104739.peg.1038

268. Adenosine 3 5 bisphosphate 3 phosphohydrolase (rxn00137_c0br), EC 3.1.3.7
   Adenosine 3-5-bisphosphate + H2O -> AMP + Phosphate  (c0br)
   Genes: unknown gene

269. Squalene epoxidase, endoplasmic reticular (NAD) (rxn13399_c0br)
   Squalene 2,3-oxide + NAD + H2O <-> Supraene + O2 + H+ + NADH  (c0br)
   Genes: unknown gene

270. LPS heptose kinase I (LPS core synthesis) (rxn08708_c0br)
   heptosyl-heptosyl-kdo2-lipidA + ATP -> phospho-heptosyl-heptosyl-kdo2-lipidA + ADP + 4 H+  (c0br)
   Genes: unknown gene

271. heptosyltransferase III (LPS core synthesis) (rxn08712_c0br)
   phospho-heptosyl-heptosyl-kdo2-lipidA + ADP-L-glycero-D-manno-heptose -> heptosyl-phospho-heptosyl-heptosyl-kdo2-lipidA + ADP  (c0br)
   Genes: unknown gene

272. LPS heptose kinase II (LPS core synthesis) (rxn08709_c0br)
   heptosyl-phospho-heptosyl-heptosyl-kdo2-lipidA + ATP -> ADP + H+ + phospho-heptosyl-phospho-heptosyl-heptosyl-kdo2-lipidA  (c0br)
   Genes: unknown gene

273. 3-deoxy-D-manno-octulosonic acid transferase III (LPS core biosynthesis) (rxn08954_c0br)
   phospho-heptosyl-phospho-heptosyl-heptosyl-kdo2-lipidA + CMP-KDO -> kdo-phospho-heptosyl-phospho-heptosyl-heptosyl-kdo2-lipidA + H+ + CMP  (c0br)
   Genes: unknown gene

274. rhamnosyltransferase I (LPS core biosynthesis) (rxn09225_c0br)
   kdo-phospho-heptosyl-phospho-heptosyl-heptosyl-kdo2-lipidA + 4 H+ + dTDP-rhamnose -> dTDP + inner core oligosaccharide lipid A  (c0br)
   Genes: unknown gene

275. glucosyltransferase I (LPS core synthesis) (rxn08618_c0br)
   inner core oligosaccharide lipid A + UDP-glucose -> glucosyl-inner core oligosaccharide lipid A + 4 H+ + UDP  (c0br)
   Genes: unknown gene

276. galactosyltransferase I (LPS core synthesis) (rxn08583_c0br)
   glucosyl-inner core oligosaccharide lipid A + UDP-glucose -> galactosyl-glucosyl-inner core oligosaccharide lipid A + UDP  (c0br)
   Genes: unknown gene

277. glucosyltransferase II (LPS core synthesis) (rxn08619_c0br)
   UDP-glucose + galactosyl-glucosyl-inner core oligosaccharide lipid A -> glucosyl-galactosyl-glucosyl-inner core oligosaccharide lipid A + UDP  (c0br)
   Genes: unknown gene

278. glucosyltransferase III (LPS core synthesis) (rxn08620_c0br)
   glucosyl-galactosyl-glucosyl-inner core oligosaccharide lipid A + UDP-glucose -> glucosyl-glucosyl-galactosyl-glucosyl-inner core oligosaccharide lipid A + UDP  (c0br)
   Genes: unknown gene

279. heptosyltransferase IV (LPS core synthesis) (rxn08713_c0br)
   glucosyl-glucosyl-galactosyl-glucosyl-inner core oligosaccharide lipid A + ADP-L-glycero-D-manno-heptose -> core oligosaccharide lipid A + ADP  (c0br)
   Genes: unknown gene

280. 2-octaprenylphenol hydroxylase (rxn12225_c0br)
   2 2-Octaprenylphenol + O2 -> 2 2-Octaprenyl-6-hydroxyphenol  (c0br)
   Genes: unknown gene

281. 2-octaprenyl-6-methoxyphenol hydroxylase (rxn12224_c0br)
   O2 + 2-Octaprenyl-6-methoxyphenol -> 2-Octaprenyl-6-methoxy-1,4-benzoquinone + H2O  (c0br)
   Genes: unknown gene

282. Uridine triphosphate:AMP phosphotransferase (rxn00118_c0br), EC 2.7.4.10
   ADP + UDP -> AMP + H+ + UTP  (c0br)
   Genes: unknown gene

283. cpd00012[b] exchange (EX_cpd00012_b)
   <-> PPi  (extracellular space)

284. cpd00528[b] exchange (EX_cpd00528_b)
   <-> N2  (extracellular space)

285. cpd00009[b] exchange (EX_cpd00009_b)
   -> Phosphate  (extracellular space) Closed in the default model.

286. cpd11746[b] exchange (EX_cpd11746_b)
   <-> Cellulose  (extracellular space)

287. cellulosebreakdown1 (rxn_Endglu_c0br)
   Cellulose + H2O -> Cellodextrin  (extracellular space)
   Genes: celZ

288. cellulosebreakdown2 (rxn_Exoglu_c0br)
   Cellodextrin + H2O -> 2 CELB  (extracellular space)
   Genes: celY

289. cellulosebreakdown3 (rxn_bglu_c0br)
   CELB + H2O -> 2 D-Glucose  (extracellular space)
   Genes: bglB

290. cellulosebreakdown3 (rxn_bglu_c0lr)
   CELB + H2O -> 2 D-Glucose  (extracellular space)
   Genes: bglB

291. cellulosebreakdown2 (rxn_Exoglu_c0lr)
   Cellodextrin + H2O -> 2 CELB  (extracellular space)
   Genes: celY

292. EX_cpd00033_b
   Glycine ->  (extracellular space) Closed in the default model.

293. EX_cpd00080_b
   Glycerol-3-phosphate ->  (extracellular space) Closed in the default model.

294. EX_cpd00550_b
   D-Serine ->  (extracellular space) Closed in the default model.

295. EX_cpd00054_b
   L-Serine ->  (extracellular space) Closed in the default model.

296. EX_cpd00117_b
   D-Alanine ->  (extracellular space) Closed in the default model.

297. EX_cpd00039_b
   L-Lysine ->  (extracellular space) Closed in the default model.

298. EX_cpd00226_b
   HYXN ->  (extracellular space) Closed in the default model.

299. EX_cpd00158_b
   CELB ->  (extracellular space) Closed in the default model.

300. EX_cpd01017_b
   Cys-Gly ->  (extracellular space) Closed in the default model.

301. EX_cpd15604_b
   Gly-Leu ->  (extracellular space) Closed in the default model.

302. EX_cpd00156_b
   L-Valine ->  (extracellular space) Closed in the default model.

303. EX_cpd00322_b
   L-Isoleucine ->  (extracellular space) Closed in the default model.

304. EX_cpd15605_b
   Gly-Phe ->  (extracellular space) Closed in the default model.

305. N-Acyl-L-aspartate amidohydrolase (rxn00390_c0lr), EC 3.5.1.15
   H2O + N-Acyl-L-aspartate <-> L-Aspartate + Carboxylic acid  (c0lr)
   Genes: fig|6666666.1104740.peg.1565

306. aminopeptidase (rxn12637_c0lr), EC 3.4.13.18
   gly-asp-L + H2O <-> Glycine + L-Aspartate  (c0lr)
   Genes: fig|6666666.1104740.peg.2028 or fig|6666666.1104740.peg.117

307. Gly-Phe aminopeptidase (rxn12846_c0lr), EC 3.4.11.2
   Gly-Phe + H2O <-> L-Phenylalanine + Glycine  (c0lr)
   Genes: fig|6666666.1104740.peg.2028 or fig|6666666.1104740.peg.117

308. aminopeptidase (rxn12641_c0lr), EC 3.4.13.18
   L-alanylglycine + H2O <-> L-Alanine + Glycine  (c0lr)
   Genes: fig|6666666.1104740.peg.2028 or fig|6666666.1104740.peg.117

309. Gly-Try aminopeptidase (rxn12847_c0lr), EC 3.4.11.2
   Gly-Tyr + H2O <-> L-Tyrosine + Glycine  (c0lr)
   Genes: fig|6666666.1104740.peg.2028 or fig|6666666.1104740.peg.117

310. aminopeptidase (rxn12646_c0lr), EC 3.4.13.18
   Gly-Gln + H2O <-> Glycine + L-Glutamine  (c0lr)
   Genes: fig|6666666.1104740.peg.2028 or fig|6666666.1104740.peg.117

311. Gly-Cys aminopeptidase (rxn12844_c0lr), EC 3.4.11.2
   Gly-Cys + H2O <-> Glycine + L-Cysteine  (c0lr)
   Genes: fig|6666666.1104740.peg.2028 or fig|6666666.1104740.peg.117

312. methionyl aminopeptidase (rxn12634_c0lr)
   gly-glu-L + H2O <-> L-Glutamate + Glycine  (c0lr)
   Genes: fig|6666666.1104740.peg.2028 or fig|6666666.1104740.peg.117

313. 10-Formyltetrahydrofolate:L-glutamate ligase (ADP-forming) (rxn01210_c0lr), EC 6.3.2.12, 6.3.2.17
   10-Formyltetrahydrofolate + ATP + L-Glutamate -> 10-Formyl-THF-L-glutamate + ADP + Phosphate + H+  (c0lr)
   Genes: (fig|6666666.1104740.peg.281) and (fig|6666666.1104740.peg.281)

314. methionyl aminopeptidase (rxn12640_c0lr)
   ala-L-glu-L + H2O <-> L-Glutamate + L-Alanine  (c0lr)
   Genes: fig|6666666.1104740.peg.2028 or fig|6666666.1104740.peg.117

315. 4-Hydroxy-L-glutamate:2-oxoglutarate aminotransferase (rxn02339_c0lr), EC 2.6.1.23
   4-Hydroxy-L-glutamate + 2-Oxoglutarate <-> 4-Hydroxy-2-oxoglutarate + L-Glutamate  (c0lr)
   Genes: fig|6666666.1104740.peg.1809 or fig|6666666.1104740.peg.1290

316. ATP:L-glutamate 1-phosphotransferase (rxn00181_c0lr), EC 2.7.2.13
   ATP + L-Glutamate + H+ <-> L-Glutamyl 1-phosphate + ADP  (c0lr)
   Genes: fig|6666666.1104740.peg.469

317. GramPositiveBiomass auto biomass (bio1lr)
   0.00793966 Co2+ + 0.00793966 Sulfate + 0.00180606 glycerol teichoic acid (n=45), linked, unsubstituted + 0.00180606 tcam + 0.261005 L-Glutamine + 0.0134367 TTP + DNA replication + 0.0424026 GTP + 0.00858713 Stearoylcardiolipin (B. subtilis) + 0.0819482 L-Histidine + 0.00858713 phosphatidylethanolamine dioctadecanoyl + 0.00858713 Dianteisoheptadecanoylphosphatidylethanolamine + 0.0134367 dCTP + 0.00180606 Stearoyllipoteichoic acid (n=24), linked, N-acetyl-D-glucosamine + 0.148326 L-Asparagine + 0.00858713 Diisoheptadecanoylphosphatidylglycerol + 0.00180606 Isoheptadecanoyllipoteichoic acid (n=24), linked, D-alanine substituted + 0.00858713 Isoheptadecanoylcardiolipin (B. subtilis) + 0.0261242 CTP + 0.00180606 Peptidoglycan polymer (n subunits) + 0.00793966 Cl- + 0.0134367 dGTP + 0.186842 L-Threonine + 0.00793966 Zn2+ + 0.00180606 Anteisoheptadecanoyllipoteichoic acid (n=24), linked, unsubstituted + 0.00180606 Anteisoheptadecanoyllipoteichoic acid (n=24), linked, D-alanine substituted + 0.00793966 5-Methyltetrahydrofolate + 0.0282247 UTP + 0.00180606 Bactoprenyl diphosphate + 0.00858713 Diisoheptadecanoylphosphatidylethanolamine + 0.00180606 Anteisoheptadecanoyllipoteichoic acid (n=24), linked, N-acetyl-D-glucosamine + 0.00180606 Anteisoheptadecanoyllipoteichoic acid (n=24), linked, glucose substituted + 0.00793966 Mn2+ + 0.00180606 Stearoyllipoteichoic acid (n=24), linked, D-alanine substituted + 0.00793966 Mg + 0.00793966 Putrescine + 0.00793966 NADP + 41.2914 ATP + 0.00180606 glycerol teichoic acid (n=45), linked, glucose substituted + 0.00180606 Isoheptadecanoyllipoteichoic acid (n=24), linked, N-acetyl-D-glucosamine + 0.00180606 Isoheptadecanoyllipoteichoic acid (n=24), linked, glucose substituted + 0.0134367 dATP + 0.00858713 Anteisoheptadecanoylcardiolipin (B. subtilis) + 0.00793966 ACP + 0.00180606 Stearoyllipoteichoic acid (n=24), linked, glucose substituted + 0.00793966 Siroheme + 0.161028 L-Proline + 0.00793966 NAD + 0.00793966 Pyridoxal phosphate + 0.00180606 glycerol teichoic acid (n=45), linked, D-ala substituted + RNA transcription + 0.00793966 S-Adenosyl-L-methionine + 0.00858713 Phosphatidylglycerol dioctadecanoyl + 0.00180606 Stearoyllipoteichoic acid (n=24), linked, unsubstituted + 0.193398 L-Arginine + 0.307716 L-Valine + 0.00793966 10-Formyltetrahydrofolate + 0.11104 L-Tyrosine + 0.00793966 Cu2+ + Protein biosynthesis + 0.00793966 GSH + 0.270429 L-Isoleucine + 0.00858713 Dianteisoheptadecanoylphosphatidylglycerol + 0.00793966 K+ + 0.00793966 Ca2+ + 0.00793966 Calomide + 0.00180606 Isoheptadecanoyllipoteichoic acid (n=24), linked, unsubstituted + 0.261005 L-Glutamate + 0.148326 L-Aspartate + 0.267561 L-Alanine + 0.433506 L-Serine + 0.647391 L-Lysine + 0.409331 Glycine + 0.34746 L-Leucine + 0.00793966 FAD + 0.00793966 CoA + 0.0544956 L-Tryptophan + 0.00793966 Heme + 0.056954 L-Cysteine + 44.354 H2O -> Biomass + 0.00793966 apo-ACP + 0.00722423 Peptidoglycan polymer (n-1 subunits) + 0.184893 PPi + 0.00793966 Cobinamide + 0.00793966 Dimethylbenzimidazole + 41.257 ADP  (c0lr)